One subsystem of Achromobacter xylosoxidans EHA_G1407 (cristalzucsd/Achromobacter_xylosoxidans), a genome-scale metabolic model of Achromobacter xylosoxidans: 274 reactions and 224 genes (part 2 of 2).
The model file names no subsystems; reactions are grouped by the subsystem or pathway that their identifiers have in BiGG, VMH, KEGG or MetaCyc, so a group may be only a fragment of its pathway.

- Hydrogen [periplasm] <=> Hydrogen [cytoplasm]. Hydrogen transport diffusion (periplasm), spontaneous (no gene).
- Phosphoenolpyruvate [cytoplasm] + D-Glucosamine [periplasm] => D-Glucosamine 6-phosphate [cytoplasm] + Pyruvate [cytoplasm]. D-glucosamine transport via PEP:Pyr PTS (periplasm), encoded by fig|222.368.peg.3130.
- ATP [cytoplasm] + H2O [cytoplasm] + KDO(2)-lipid IV(A) [cytoplasm] => H+ [cytoplasm] + ADP [cytoplasm] + Phosphate [cytoplasm] + KDO(2)-lipid IV(A) [periplasm]. KDO(2)-lipid IV A transport via ABC system (periplasm), encoded by fig|222.368.peg.5364.
- ATP [cytoplasm] + Phosphatidylethanolamine (ditetradec-7-enoyl, n-C14:1) [cytoplasm] + H2O [cytoplasm] => H+ [cytoplasm] + ADP [cytoplasm] + Phosphate [cytoplasm] + Phosphatidylethanolamine (ditetradec-7-enoyl, n-C14:1) [periplasm]. Phosphatidylethanolamine transport via ABC system (n-C14:1, periplasm), encoded by fig|222.368.peg.5364.
- ATP [cytoplasm] + Phosphatidylethanolamine (dihexadecanoyl, n-C16:0) [cytoplasm] + H2O [cytoplasm] => H+ [cytoplasm] + ADP [cytoplasm] + Phosphate [cytoplasm] + Phosphatidylethanolamine (dihexadecanoyl, n-C16:0) [periplasm]. Phosphatidylethanolamine transport via ABC system (n-C16:0, periplasm), encoded by fig|222.368.peg.5364.
- ATP [cytoplasm] + H2O [cytoplasm] + Phosphatidylethanolamine (dihexadec-9enoyl, n-C16:1) [cytoplasm] => H+ [cytoplasm] + ADP [cytoplasm] + Phosphate [cytoplasm] + Phosphatidylethanolamine (dihexadec-9enoyl, n-C16:1) [periplasm]. Phosphatidylethanolamine transport via ABC system (n-C16:1, periplasm), encoded by fig|222.368.peg.5364.
- ATP [cytoplasm] + H2O [cytoplasm] + Phosphatidylglycerol (ditetradecanoyl, n-C14:0) [cytoplasm] => H+ [cytoplasm] + ADP [cytoplasm] + Phosphate [cytoplasm] + Phosphatidylglycerol (ditetradecanoyl, n-C14:0) [periplasm]. Phosphatidylglycerol transport via ABC system (n-C14:0, periplasm), encoded by fig|222.368.peg.5364.
- ATP [cytoplasm] + H2O [cytoplasm] + Phosphatidylglycerol (ditetradec-7-enoyl, n-C14:1) [cytoplasm] => H+ [cytoplasm] + Phosphatidylglycerol (ditetradec-7-enoyl, n-C14:1) [periplasm] + ADP [cytoplasm] + Phosphate [cytoplasm]. Phosphatidylglycerol transport via ABC system (n-C14:1, periplasm), encoded by fig|222.368.peg.5364.
- ATP [cytoplasm] + Phosphatidylglycerol (dioctadecanoyl, n-C18:0) [cytoplasm] + H2O [cytoplasm] => H+ [cytoplasm] + ADP [cytoplasm] + Phosphate [cytoplasm] + Phosphatidylglycerol (dioctadecanoyl, n-C18:0) [periplasm]. Phosphatidylglycerol transport via ABC system (n-C18:0, periplasm), encoded by fig|222.368.peg.5364.
- ATP [cytoplasm] + H2O [cytoplasm] + Phosphatidylglycerol (dioctadec-11-enoyl, n-C18:1) [cytoplasm] => H+ [cytoplasm] + ADP [cytoplasm] + Phosphate [cytoplasm] + Phosphatidylglycerol (dioctadec-11-enoyl, n-C18:1) [periplasm]. Phosphatidylglycerol transport via ABC system (n-C18:1, periplasm), encoded by fig|222.368.peg.5364.
- Phosphatidylglycerophosphate (ditetradec-7-enoyl, n-C14:1) [cytoplasm] + ATP [cytoplasm] + H2O [cytoplasm] => H+ [cytoplasm] + ADP [cytoplasm] + Phosphate [cytoplasm] + Phosphatidylglycerophosphate (ditetradec-7-enoyl, n-C14:1) [periplasm]. Phosphatidylglycerophosphate transport via ABC system (n-C14:1, periplasm), encoded by fig|222.368.peg.5364.
- ATP [cytoplasm] + Phosphatidylglycerophosphate (dihexadecanoyl, n-C16:0) [cytoplasm] + H2O [cytoplasm] => H+ [cytoplasm] + Phosphatidylglycerophosphate (dihexadecanoyl, n-C16:0) [periplasm] + ADP [cytoplasm] + Phosphate [cytoplasm]. Phosphatidylglycerophosphate transport via ABC system (n-C16:0, periplasm), encoded by fig|222.368.peg.5364.
- ATP [cytoplasm] + H2O [cytoplasm] + Phosphatidylglycerophosphate (dioctadecanoyl, n-C18:0) [cytoplasm] => H+ [cytoplasm] + ADP [cytoplasm] + Phosphate [cytoplasm] + Phosphatidylglycerophosphate (dioctadecanoyl, n-C18:0) [periplasm]. Phosphatidylglycerophosphate transport via ABC system (n-C18:0, periplasm), encoded by fig|222.368.peg.1212.
- 1,2-ditetradecanoyl-sn-glycerol 3-phosphate [cytoplasm] + ATP [cytoplasm] + H2O [cytoplasm] => H+ [cytoplasm] + ADP [cytoplasm] + Phosphate [cytoplasm] + 1,2-ditetradecanoyl-sn-glycerol 3-phosphate [periplasm]. Phosphatidate transport via ABC system (n-C14:0, periplasm), encoded by fig|222.368.peg.5364.
- Phosphatidylglycerol (didodecanoyl, n-C12:0) [cytoplasm] + ATP [cytoplasm] + H2O [cytoplasm] => H+ [cytoplasm] + ADP [cytoplasm] + Phosphate [cytoplasm] + Phosphatidylglycerol (didodecanoyl, n-C12:0) [periplasm]. Phosphatidylglycerol transport via ABC system (n-C12:0, periplasm), encoded by fig|222.368.peg.5364.
- ATP [cytoplasm] + H2O [cytoplasm] + Phosphatidylethanolamine (ditetradecanoyl, n-C14:0) [cytoplasm] => H+ [cytoplasm] + Phosphatidylethanolamine (ditetradecanoyl, n-C14:0) [periplasm] + ADP [cytoplasm] + Phosphate [cytoplasm]. Phosphatidylethanolamine transport via ABC system (n-C14:0, periplasm), encoded by fig|222.368.peg.5364.
- 2-Acyl-sn-glycero-3-phosphoethanolamine (n-C14:0) [periplasm] => 2-Acyl-sn-glycero-3-phosphoethanolamine (n-C14:0) [cytoplasm]. 2-Acyl-sn-glycero-3-phosphoethanolamine (n-C14:0) transporter via facilitated diffusion (periplasm), encoded by fig|222.368.peg.2542.
- 2-Acyl-sn-glycero-3-phosphoethanolamine (n-C16:0) [periplasm] => 2-Acyl-sn-glycero-3-phosphoethanolamine (n-C16:0) [cytoplasm]. 2-Acyl-sn-glycero-3-phosphoethanolamine (n-C16:0) transporter via facilitated diffusion (periplasm), encoded by fig|222.368.peg.2542.
- 2-Acyl-sn-glycero-3-phosphoethanolamine (n-C18:0) [periplasm] => 2-Acyl-sn-glycero-3-phosphoethanolamine (n-C18:0) [cytoplasm]. 2-Acyl-sn-glycero-3-phosphoethanolamine (n-C18:0) transporter via facilitated diffusion (periplasm), encoded by fig|222.368.peg.2542.
- 2-Acyl-sn-glycero-3-phosphoethanolamine (n-C14:1) [periplasm] => 2-Acyl-sn-glycero-3-phosphoethanolamine (n-C14:1) [cytoplasm]. 2-Acyl-sn-glycero-3-phosphoethanolamine (n-C14:1) transporter via facilitated diffusion (periplasm), encoded by fig|222.368.peg.2542.
- 2-Acyl-sn-glycero-3-phosphoethanolamine (n-C16:1) [periplasm] => 2-Acyl-sn-glycero-3-phosphoethanolamine (n-C16:1) [cytoplasm]. 2-Acyl-sn-glycero-3-phosphoethanolamine (n-C16:1) transporter via facilitated diffusion (periplasm), encoded by fig|222.368.peg.2542.
- 2-hexadec-9-enoyl-sn-glycerol 3-phosphate [periplasm] => 2-hexadec-9-enoyl-sn-glycerol 3-phosphate [cytoplasm]. 2-Acyl-sn-glycero-3-phosphatidate (n-C16:1) transporter via facilitated diffusion (periplasm), encoded by fig|222.368.peg.2542.
- 2-octadec-11-enoyl-sn-glycerol 3-phosphate [periplasm] => 2-octadec-11-enoyl-sn-glycerol 3-phosphate [cytoplasm]. 2-Acyl-sn-glycero-3-phosphatidate (n-C18:1) transporter via facilitated diffusion (periplasm), encoded by fig|222.368.peg.2542.
- 2-Acyl-sn-glycero-3-phosphoglycerol (n-C12:0) [periplasm] => 2-Acyl-sn-glycero-3-phosphoglycerol (n-C12:0) [cytoplasm]. 2-Acyl-sn-glycero-3-phosphoglycerol (n-C12:0) transporter via facilitated diffusion (periplasm), encoded by fig|222.368.peg.2542.
- 1,2-ditetradec-7-enoyl-sn-glycerol 3-phosphate [cytoplasm] + ATP [cytoplasm] + H2O [cytoplasm] => H+ [cytoplasm] + ADP [cytoplasm] + Phosphate [cytoplasm] + 1,2-ditetradec-7-enoyl-sn-glycerol 3-phosphate [periplasm]. Phosphatidate transport via ABC system (n-C14:1, periplasm), encoded by fig|222.368.peg.5364.
- ATP [cytoplasm] + 1,2-dihexadec-9-enoyl-sn-glycerol 3-phosphate [cytoplasm] + H2O [cytoplasm] => H+ [cytoplasm] + ADP [cytoplasm] + Phosphate [cytoplasm] + 1,2-dihexadec-9-enoyl-sn-glycerol 3-phosphate [periplasm]. Phosphatidate transport via ABC system (n-C16:1, periplasm), encoded by fig|222.368.peg.5364.
- ATP [cytoplasm] + H2O [cytoplasm] + 1,2-dioctadecanoyl-sn-glycerol 3-phosphate [cytoplasm] => H+ [cytoplasm] + ADP [cytoplasm] + Phosphate [cytoplasm] + 1,2-dioctadecanoyl-sn-glycerol 3-phosphate [periplasm]. Phosphatidate transport via ABC system (n-C18:0, periplasm), encoded by fig|222.368.peg.5364.
- ATP [cytoplasm] + Phosphatidylethanolamine (didodecanoyl, n-C12:0) [cytoplasm] + H2O [cytoplasm] => H+ [cytoplasm] + Phosphatidylethanolamine (didodecanoyl, n-C12:0) [periplasm] + ADP [cytoplasm] + Phosphate [cytoplasm]. Phosphatidylethanolamine transport via ABC system (n-C12:0, periplasm), encoded by fig|222.368.peg.5364.
- ATP [cytoplasm] + H2O [cytoplasm] + Phosphatidylethanolamine (dioctadecanoyl, n-C18:0) [cytoplasm] => H+ [cytoplasm] + ADP [cytoplasm] + Phosphate [cytoplasm] + Phosphatidylethanolamine (dioctadecanoyl, n-C18:0) [periplasm]. Phosphatidylethanolamine transport via ABC system (n-C18:0, periplasm), encoded by fig|222.368.peg.5364.
- Fused thiol:disulfide interchange protein (reduced) [cytoplasm] + Protein disulfide isomerase II (oxidized) [periplasm] => Fused thiol:disulfide interchange protein (oxidized) [cytoplasm] + Protein disulfide isomerase II (reduced) [periplasm]. Thiol:disulfide reductase (DsbC), encoded by fig|222.368.peg.674.
- 2-Acyl-sn-glycero-3-phosphoethanolamine (n-C18:1) [periplasm] => 2-Acyl-sn-glycero-3-phosphoethanolamine (n-C18:1) [cytoplasm]. 2-Acyl-sn-glycero-3-phosphoethanolamine (n-C18:1) transporter via facilitated diffusion (periplasm), encoded by fig|222.368.peg.2542.
- 2-tetradecanoyl-sn-glycerol 3-phosphate [periplasm] => 2-tetradecanoyl-sn-glycerol 3-phosphate [cytoplasm]. 2-Acyl-sn-glycero-3-phosphatidate (n-C14:0) transporter via facilitated diffusion (periplasm), encoded by fig|222.368.peg.2542.
- 2-hexadecanoyl-sn-glycerol 3-phosphate [periplasm] => 2-hexadecanoyl-sn-glycerol 3-phosphate [cytoplasm]. 2-Acyl-sn-glycero-3-phosphatidate (n-C16:0) transporter via facilitated diffusion (periplasm), encoded by fig|222.368.peg.2542.
- 2-octadecanoyl-sn-glycerol 3-phosphate [periplasm] => 2-octadecanoyl-sn-glycerol 3-phosphate [cytoplasm]. 2-Acyl-sn-glycero-3-phosphatidate (n-C18:0) transporter via facilitated diffusion (periplasm), encoded by fig|222.368.peg.2542.
- 2-tetradec-7-enoyl-sn-glycerol 3-phosphate [periplasm] => 2-tetradec-7-enoyl-sn-glycerol 3-phosphate [cytoplasm]. 2-Acyl-sn-glycero-3-phosphatidate (n-C14:1) transporter via facilitated diffusion (periplasm), encoded by fig|222.368.peg.2542.
- ATP [cytoplasm] + Phosphatidylethanolamine (dioctadec-11-enoyl, n-C18:1) [cytoplasm] + H2O [cytoplasm] => H+ [cytoplasm] + ADP [cytoplasm] + Phosphate [cytoplasm] + Phosphatidylethanolamine (dioctadec-11-enoyl, n-C18:1) [periplasm]. Phosphatidylethanolamine transport via ABC system (n-C18:1, periplasm), encoded by fig|222.368.peg.5364.
- Fused thiol:disulfide interchange protein (reduced) [cytoplasm] + Periplasmic disulfide isomerase/thiol-disulphide oxidase (oxidized) [periplasm] => Fused thiol:disulfide interchange protein (oxidized) [cytoplasm] + Periplasmic disulfide isomerase/thiol-disulphide oxidase (reduced) [periplasm]. Thiol:disulfide reductase (DsbG), encoded by fig|222.368.peg.3928 or fig|222.368.peg.204.
- H+ [periplasm] + 5-Dehydro-D-gluconate [periplasm] <=> H+ [cytoplasm] + 5-Dehydro-D-gluconate [cytoplasm]. 5-Dehydro-D-gluconate transport via proton symport, reversible (periplasm), encoded by fig|222.368.peg.485.
- H+ [periplasm] + D-Galactonate [periplasm] => H+ [cytoplasm] + D-Galactonate [cytoplasm]. D-galactonate transport via proton symport (periplasm), encoded by fig|222.368.peg.1416.
- Sodium [periplasm] + L-Alanine [periplasm] => L-Alanine [cytoplasm] + Sodium [cytoplasm]. L-alanine transport in via sodium symport (periplasm), no gene assigned.
- Sodium [periplasm] + Propionate (n-C3:0) [periplasm] => Propionate (n-C3:0) [cytoplasm] + Sodium [cytoplasm]. Na+/Propionate symporter (periplasm), encoded by fig|222.368.peg.1136.
- 2 H+ [periplasm] + Orotate [periplasm] => 2 H+ [cytoplasm] + Orotate [cytoplasm]. Orotate transport via proton symport (2 H) (periplasm), encoded by fig|222.368.peg.3958.
- 2 H+ [periplasm] + D-Malate [periplasm] => 2 H+ [cytoplasm] + D-Malate [cytoplasm]. D-Malate transport via proton symport (2 H) (periplasm), encoded by fig|222.368.peg.5698.
- H+ [periplasm] + Fructoselysine [periplasm] => H+ [cytoplasm] + Fructoselysine [cytoplasm]. Fructoselysine transport via proton symport (periplasm), encoded by fig|222.368.peg.2077.
- H+ [periplasm] + Psicoselysine [periplasm] => H+ [cytoplasm] + Psicoselysine [cytoplasm]. Psicoselysine transport via proton symport (periplasm), encoded by fig|222.368.peg.2077.
- H+ [periplasm] + L-Galactonate [periplasm] => H+ [cytoplasm] + L-Galactonate [cytoplasm]. L-galactonate transport via proton symport (periplasm), encoded by fig|222.368.peg.1416.
- Methanol [periplasm] <=> Methanol [cytoplasm]. Methanol reversible transport via diffusion (periplasm), spontaneous (no gene).
- Ethanol [periplasm] <=> Ethanol [cytoplasm]. Ethanol reversible transport via diffusion (periplasm), spontaneous (no gene).
- Phosphoenolpyruvate [cytoplasm] + 2 Deoxy D glucose [periplasm] => 2 Deoxy D glucose 6 phosphate [cytoplasm] + Pyruvate [cytoplasm]. 2-Deoxy-D-glucose transport via PEP:Pyr PTS (periplasm), encoded by fig|222.368.peg.3130.
- Phosphoenolpyruvate [cytoplasm] + Arbutin [periplasm] => Arbutin 6-phosphate [cytoplasm] + Pyruvate [cytoplasm]. Arbutin transport via PEP:Pyr PTS (periplasm), encoded by fig|222.368.peg.3130.
- Dimethyl sulfoxide [periplasm] <=> Dimethyl sulfoxide [cytoplasm]. Dimethyl sulfoxide transport via diffusion (periplasm), spontaneous (no gene).
- Pyridoxal [periplasm] => Pyridoxal [cytoplasm]. Pyridoxal import, no gene assigned.
- Sodium [periplasm] + 2,3-Dioxo-L-gulonate [periplasm] => 2,3-Dioxo-L-gulonate [cytoplasm] + Sodium [cytoplasm]. Na+/ 2,3-Dioxo-L-gulonate symport (periplasm), encoded by fig|222.368.peg.3106 and fig|222.368.peg.3105.
- N,N'-diacetylchitobiose [periplasm] + Phosphoenolpyruvate [cytoplasm] => Diacetylchitobiose-6-phosphate [cytoplasm] + Pyruvate [cytoplasm]. Chitobiose transport via PEP:Pyr PTS (periplasm), encoded by fig|222.368.peg.3130 and fig|222.368.peg.4648.
- Fluoride [cytoplasm] => Fluoride [periplasm]. F- efflux transport, encoded by fig|222.368.peg.5818.
- Quinate [periplasm] <=> Quinate [cytoplasm]. Quinate transport (periplasm), no gene assigned.
- ATP [cytoplasm] + Glycerol 2-phosphate [periplasm] + H2O [cytoplasm] => H+ [cytoplasm] + ADP [cytoplasm] + Phosphate [cytoplasm] + Glycerol 2-phosphate [cytoplasm]. Sn-Glycerol 2-phosphate transport via ABC system (periplasm), encoded by fig|222.368.peg.2027 and fig|222.368.peg.2030 and fig|222.368.peg.2029 and fig|222.368.peg.2028.
- L Cystine [cytoplasm] => L Cystine [periplasm]. Cystine efflux transport, encoded by fig|222.368.peg.3063.
- (2R,4S)-2-methyl-2,3,3,4-tetrahydroxytetrahydrofuran [periplasm] + ATP [cytoplasm] + H2O [cytoplasm] => H+ [cytoplasm] + (2R,4S)-2-methyl-2,3,3,4-tetrahydroxytetrahydrofuran [cytoplasm] + ADP [cytoplasm] + Phosphate [cytoplasm]. Autoinducer-2 ABC transporter, encoded by fig|222.368.peg.2650.
- H+ [periplasm] + 4-Hydroxybenzoate [cytoplasm] => H+ [cytoplasm] + 4-Hydroxybenzoate [periplasm]. 4-hydroxybenzoate transport out via antiporter, encoded by fig|222.368.peg.2223.
- H+ [periplasm] + Guanosine [cytoplasm] => H+ [cytoplasm] + Guanosine [periplasm]. Guanosine transport out via proton antiport (periplasm), encoded by fig|222.368.peg.1909.
- H+ [periplasm] + L-Isoleucine [periplasm] => H+ [cytoplasm] + L-Isoleucine [cytoplasm]. L-isoleucine reversible transport via proton symport (periplasm), no gene assigned.
- H+ [periplasm] + 1-O-methyl-Beta-D-glucuronate [periplasm] => 1-O-methyl-Beta-D-glucuronate [cytoplasm] + H+ [cytoplasm]. 1-O-methyl-Beta-D-glucuronate transport via proton symport (periplasm), no gene assigned.
- Cu+ [cytoplasm] => Cu+ [periplasm]. Copper transport out via permease (no H+), encoded by fig|222.368.peg.1865 or fig|222.368.peg.4664 or fig|222.368.peg.495 or fig|222.368.peg.4664 or fig|222.368.peg.1670 or fig|222.368.peg.5099 or fig|222.368.peg.5099.
- H+ [periplasm] + Urate [periplasm] => H+ [cytoplasm] + Urate [cytoplasm]. Uric acid transporter, encoded by fig|222.368.peg.4721 or fig|222.368.peg.1424.
- Methylphosphonic acid [periplasm] + ATP [cytoplasm] + H2O [cytoplasm] => H+ [cytoplasm] + Methylphosphonic acid [cytoplasm] + ADP [cytoplasm] + Phosphate [cytoplasm]. Methylpshophonic acid abc transporter, encoded by fig|222.368.peg.4335 and fig|222.368.peg.4337 and (fig|222.368.peg.4336 or fig|222.368.peg.4336).
- L-Valine [periplasm] + H+ [periplasm] => H+ [cytoplasm] + L-Valine [cytoplasm]. L-valine reversible transport via proton symport (periplasm), no gene assigned.
- (S)-Propane-1,2-diol [periplasm] <=> (S)-Propane-1,2-diol [cytoplasm]. (S)-Propane-1,2-diol facilitated transport (periplasm), no gene assigned.
- Fumarate [periplasm] + 3 H+ [periplasm] => 3 H+ [cytoplasm] + Fumarate [cytoplasm]. Fumarate transport via proton symport (3 H) (periplasm), no gene assigned.
- Poly-?-1,6-N-acetyl-D-glucosamine [cytoplasm] => Poly-?-1,6-N-acetyl-D-glucosamine [periplasm]. Transport of poly-?-1,6-N-acetyl-D-glucosamine (poly-?-1,6-N-acetyl-D-glucosamine synthase), encoded by fig|222.368.peg.3241.
- Maltotetraose [periplasm] + ATP [cytoplasm] + H2O [cytoplasm] => H+ [cytoplasm] + ADP [cytoplasm] + Phosphate [cytoplasm] + Maltotetraose [cytoplasm]. Maltotetraose transport via ABC system (periplasm) (EC 3.6.3), encoded by fig|222.368.peg.388 and fig|222.368.peg.5261 and fig|222.368.peg.5262 and fig|222.368.peg.2438 and fig|222.368.peg.2436 and fig|222.368.peg.2464 and fig|222.368.peg.5325 and fig|222.368.peg.3223 and fig|222.368.peg.3703 and fig|222.368.peg.5060 and fig|222.368.peg.2151 and fig|222.368.peg.756 and fig|222.368.peg.4725 and fig|222.368.peg.4739 and fig|222.368.peg.1513 and fig|222.368.peg.1514.
- ATP [cytoplasm] + Maltotriose [periplasm] + H2O [cytoplasm] => H+ [cytoplasm] + ADP [cytoplasm] + Phosphate [cytoplasm] + Maltotriose [cytoplasm]. Maltotriose transport via ABC system (periplasm) (EC 3.6.3), encoded by fig|222.368.peg.388 and fig|222.368.peg.5261 and fig|222.368.peg.5262 and fig|222.368.peg.2438 and fig|222.368.peg.2436 and fig|222.368.peg.2464 and fig|222.368.peg.5325 and fig|222.368.peg.3223 and fig|222.368.peg.3703 and fig|222.368.peg.5060 and fig|222.368.peg.2151 and fig|222.368.peg.756 and fig|222.368.peg.4725 and fig|222.368.peg.4739 and fig|222.368.peg.1513 and fig|222.368.peg.1514.
- ATP [cytoplasm] + H2O [cytoplasm] + Maltohexaose [periplasm] => H+ [cytoplasm] + ADP [cytoplasm] + Phosphate [cytoplasm] + Maltohexaose [cytoplasm]. Maltohexaose transport via ABC system (periplasm), encoded by fig|222.368.peg.388 and fig|222.368.peg.5261 and fig|222.368.peg.5262 and fig|222.368.peg.2438 and fig|222.368.peg.2436 and fig|222.368.peg.2464 and fig|222.368.peg.5325 and fig|222.368.peg.3223 and fig|222.368.peg.3703 and fig|222.368.peg.5060 and fig|222.368.peg.2151 and fig|222.368.peg.756 and fig|222.368.peg.4725 and fig|222.368.peg.4739 and fig|222.368.peg.1513 and fig|222.368.peg.1514.
- Maltose [periplasm] + ATP [cytoplasm] + H2O [cytoplasm] => H+ [cytoplasm] + Maltose [cytoplasm] + ADP [cytoplasm] + Phosphate [cytoplasm]. Maltose transport via ABC system (periplasm) (EC 3.6.3.19), encoded by fig|222.368.peg.388 and fig|222.368.peg.5261 and fig|222.368.peg.5262 and fig|222.368.peg.2438 and fig|222.368.peg.2436 and fig|222.368.peg.2464 and fig|222.368.peg.5325 and fig|222.368.peg.3223 and fig|222.368.peg.3703 and fig|222.368.peg.5060 and fig|222.368.peg.2151 and fig|222.368.peg.756 and fig|222.368.peg.4725 and fig|222.368.peg.4739 and fig|222.368.peg.1513 and fig|222.368.peg.1514.
- H+ [periplasm] + L-Asparagine [periplasm] <=> H+ [cytoplasm] + L-Asparagine [cytoplasm]. L-asparagine reversible transport via proton symport (periplasm), encoded by fig|222.368.peg.609.
- D-Alanyl-D-alanine [periplasm] + ATP [cytoplasm] + H2O [cytoplasm] => H+ [cytoplasm] + ADP [cytoplasm] + Phosphate [cytoplasm] + D-Alanyl-D-alanine [cytoplasm]. D-alanyl-D-alanine (DalaDala) transport via ABC system (periplasm), encoded by (fig|222.368.peg.1996 and fig|222.368.peg.1840 and fig|222.368.peg.4774 and fig|222.368.peg.3050) or (fig|222.368.peg.1993 and fig|222.368.peg.3049 and fig|222.368.peg.5632 and fig|222.368.peg.1839).
- ATP [cytoplasm] + L-Prolinylglycine [periplasm] + H2O [cytoplasm] => L-Prolinylglycine [cytoplasm] + H+ [cytoplasm] + ADP [cytoplasm] + Phosphate [cytoplasm]. L-Prolinylglycine (Pro-Gly) transport via ABC system (periplasm), encoded by (fig|222.368.peg.1996 and fig|222.368.peg.1840 and fig|222.368.peg.4774 and fig|222.368.peg.3050) or (fig|222.368.peg.1993 and fig|222.368.peg.3049 and fig|222.368.peg.5632 and fig|222.368.peg.1839).
- ATP [cytoplasm] + Cys Gly [periplasm] + H2O [cytoplasm] => H+ [cytoplasm] + Cys Gly [cytoplasm] + ADP [cytoplasm] + Phosphate [cytoplasm]. L-Cysteinylglycine (Cys-Gly) transport via ABC system (periplasm), encoded by fig|222.368.peg.1996 and (fig|222.368.peg.3046 or fig|222.368.peg.3046 or fig|222.368.peg.1993).
- H+ [periplasm] + D-Serine [periplasm] => H+ [cytoplasm] + D-Serine [cytoplasm]. D-serine transport in via proton symport (periplasm), encoded by fig|222.368.peg.609.
- H+ [periplasm] + L-Alanine [periplasm] => H+ [cytoplasm] + L-Alanine [cytoplasm]. L-alanine transport in via proton symport (periplasm), encoded by fig|222.368.peg.609.
- H+ [periplasm] + Beta-Alanine [periplasm] => Beta-Alanine [cytoplasm] + H+ [cytoplasm]. Beta-alanine transport in via proton symport (periplasm), encoded by fig|222.368.peg.609.
- H+ [periplasm] + D-Alanine [periplasm] => H+ [cytoplasm] + D-Alanine [cytoplasm]. D-alanine transport in via proton symport (periplasm), encoded by fig|222.368.peg.609.
- H+ [periplasm] + Allantoin [periplasm] <=> H+ [cytoplasm] + Allantoin [cytoplasm]. Allantoin transport in via proton symport (periplasm), encoded by fig|222.368.peg.929.
- H+ [periplasm] + Xanthosine [periplasm] <=> H+ [cytoplasm] + Xanthosine [cytoplasm]. Xanthosine transport via proton symport (periplasm), encoded by fig|222.368.peg.369.
- ATP [cytoplasm] + H2O [cytoplasm] + Thiamin [periplasm] => H+ [cytoplasm] + ADP [cytoplasm] + Phosphate [cytoplasm] + Thiamin [cytoplasm]. Thiamine transport via ABC system (periplasm), encoded by fig|222.368.peg.351.
- ATP [cytoplasm] + L-Threonine [periplasm] + H2O [cytoplasm] => L-Threonine [cytoplasm] + H+ [cytoplasm] + ADP [cytoplasm] + Phosphate [cytoplasm]. L-threonine transport via ABC system (periplasm), encoded by (fig|222.368.peg.3817 or fig|222.368.peg.2020 or fig|222.368.peg.2020 or fig|222.368.peg.2103 or fig|222.368.peg.1130 or fig|222.368.peg.1540 or fig|222.368.peg.3369) and (fig|222.368.peg.2021 or fig|222.368.peg.2104 or fig|222.368.peg.1131 or fig|222.368.peg.2634 or fig|222.368.peg.1539 or fig|222.368.peg.3368) and (fig|222.368.peg.2022 or fig|222.368.peg.1132 or fig|222.368.peg.1538) and (fig|222.368.peg.2023 or fig|222.368.peg.1133 or fig|222.368.peg.1537) and (fig|222.368.peg.2024 or fig|222.368.peg.2035).
- L-Threonine [cytoplasm] + H+ [periplasm] => H+ [cytoplasm] + L-Threonine [periplasm]. L-threonine efflux transport via proton antiport (periplasm), encoded by fig|222.368.peg.3400.
- Sodium [periplasm] + L-Threonine [periplasm] => L-Threonine [cytoplasm] + Sodium [cytoplasm]. L-threonine  via sodium symport (periplasm), encoded by fig|222.368.peg.4770.
- H+ [periplasm] + L-Threonine [periplasm] => L-Threonine [cytoplasm] + H+ [cytoplasm]. L-threonine reversible transport via proton symport (periplasm), encoded by fig|222.368.peg.1901 or fig|222.368.peg.4080.
- ATP [cytoplasm] + H2O [cytoplasm] + L-Arginine [periplasm] => H+ [cytoplasm] + L-Arginine [cytoplasm] + ADP [cytoplasm] + Phosphate [cytoplasm]. L-arginine transport via ABC system (periplasm) (EC 3.6.3.21), encoded by (fig|222.368.peg.4124 and fig|222.368.peg.4587 and fig|222.368.peg.4586) or (fig|222.368.peg.1110 and fig|222.368.peg.4587 and fig|222.368.peg.5711 and fig|222.368.peg.4124 and fig|222.368.peg.5710).
- Agmatine [cytoplasm] + L-Arginine [periplasm] <=> L-Arginine [cytoplasm] + Agmatine [periplasm]. Arginine/agmatine antiport (periplasm), encoded by fig|222.368.peg.5157.
- L-Arginine [cytoplasm] + H+ [periplasm] => H+ [cytoplasm] + L-Arginine [periplasm]. L-arginine transport out via proton antiport (cytoplasm to periplasm), encoded by fig|222.368.peg.4702 or fig|222.368.peg.26.
- ATP [cytoplasm] + Choline [periplasm] + H2O [cytoplasm] => H+ [cytoplasm] + Choline [cytoplasm] + ADP [cytoplasm] + Phosphate [cytoplasm]. Choline transport via ABC system (periplasm), encoded by fig|222.368.peg.2642 and fig|222.368.peg.2643 and fig|222.368.peg.2644.
- H+ [periplasm] + Choline [cytoplasm] => H+ [cytoplasm] + Choline [periplasm]. Choline transport via proton antiport (periplasm), encoded by fig|222.368.peg.2896.
- H+ [periplasm] + Choline [periplasm] => H+ [cytoplasm] + Choline [cytoplasm]. Choline transport via proton symport (periplasm), encoded by fig|222.368.peg.2496.
- ATP [cytoplasm] + L-Cysteine [periplasm] + H2O [cytoplasm] => H+ [cytoplasm] + ADP [cytoplasm] + Phosphate [cytoplasm] + L-Cysteine [cytoplasm]. L-cysteine uptake via ABC system (periplasm) (EC 3.6.3.21), encoded by fig|222.368.peg.5314 and fig|222.368.peg.4586 and fig|222.368.peg.4587.
- L-Cysteine [cytoplasm] + ATP [cytoplasm] + H2O [cytoplasm] => H+ [cytoplasm] + ADP [cytoplasm] + Phosphate [cytoplasm] + L-Cysteine [periplasm]. L-cysteine export via ABC system (cytoplasm to periplasm) (EC 3.6.3.21), encoded by fig|222.368.peg.1916 and fig|222.368.peg.3488.
- L-Cysteine [cytoplasm] => L-Cysteine [periplasm]. L-cysteine export via facilitated transport, encoded by fig|222.368.peg.329 or fig|222.368.peg.26 or fig|222.368.peg.422 or fig|222.368.peg.441 or fig|222.368.peg.468 or fig|222.368.peg.2269 or fig|222.368.peg.5036 or fig|222.368.peg.4806 or fig|222.368.peg.4950 or fig|222.368.peg.1578 or fig|222.368.peg.3397 or fig|222.368.peg.3455 or fig|222.368.peg.3455.
- Formate [cytoplasm] => Formate [periplasm]. Formate transport via diffusion (cytoplasm to periplasm), no gene assigned.
- H+ [periplasm] + Formate [periplasm] => H+ [cytoplasm] + Formate [cytoplasm]. Formate transport via proton symport (uptake only, periplasm), encoded by fig|222.368.peg.4185.
- L-Carnitine [periplasm] + D-Carnitine [cytoplasm] => D-Carnitine [periplasm] + L-Carnitine [cytoplasm]. L-carnitine/D-carnitine antiporter (periplasm), encoded by fig|222.368.peg.2496.
- H+ [periplasm] + D-Carnitine [periplasm] <=> H+ [cytoplasm] + D-Carnitine [cytoplasm]. D-carnitine outward transport (H+ antiport), encoded by fig|222.368.peg.4704.
- ATP [cytoplasm] + H2O [cytoplasm] + L-Leucine [periplasm] => H+ [cytoplasm] + ADP [cytoplasm] + Phosphate [cytoplasm] + L-Leucine [cytoplasm]. L-leucine transport via ABC system (periplasm), encoded by (fig|222.368.peg.3817 or fig|222.368.peg.2020 or fig|222.368.peg.2020 or fig|222.368.peg.2103 or fig|222.368.peg.1130 or fig|222.368.peg.1540 or fig|222.368.peg.3369) and (fig|222.368.peg.2021 or fig|222.368.peg.2104 or fig|222.368.peg.1131 or fig|222.368.peg.2634 or fig|222.368.peg.1539 or fig|222.368.peg.3368) and (fig|222.368.peg.2022 or fig|222.368.peg.1132 or fig|222.368.peg.1538) and (fig|222.368.peg.2023 or fig|222.368.peg.1133 or fig|222.368.peg.1537) and (fig|222.368.peg.2024 or fig|222.368.peg.2035).
- H+ [periplasm] + L-Leucine [cytoplasm] => H+ [cytoplasm] + L-Leucine [periplasm]. L-leucine transport out via proton antiport (periplasm), encoded by fig|222.368.peg.1578.
- ATP [cytoplasm] + L-Methionine [periplasm] + H2O [cytoplasm] => H+ [cytoplasm] + ADP [cytoplasm] + L-Methionine [cytoplasm] + Phosphate [cytoplasm]. L-methionine transport via ABC system (periplasm), encoded by ((fig|222.368.peg.3320 or fig|222.368.peg.5753 or fig|222.368.peg.4975 or fig|222.368.peg.3389 or fig|222.368.peg.5) and (fig|222.368.peg.3322 or fig|222.368.peg.3322)) or fig|222.368.peg.3321 or fig|222.368.peg.4977.
- H+ [periplasm] + L-Methionine [cytoplasm] => H+ [cytoplasm] + L-Methionine [periplasm]. L-methionine tranport out via proton antiport (periplasm), encoded by fig|222.368.peg.1578.
- Sodium [periplasm] + L-Serine [periplasm] => L-Serine [cytoplasm] + Sodium [cytoplasm]. L-serine via sodium symport (periplasm), no gene assigned.
- L-Serine [cytoplasm] => L-Serine [periplasm]. L-serine export via facilitated transport, encoded by fig|222.368.peg.329.
- H+ [periplasm] + L-Serine [periplasm] => H+ [cytoplasm] + L-Serine [cytoplasm]. L-serine reversible transport via proton symport (periplasm), no gene assigned.
- ATP [cytoplasm] + H2O [cytoplasm] + Glycine betaine [periplasm] => H+ [cytoplasm] + Glycine betaine [cytoplasm] + ADP [cytoplasm] + Phosphate [cytoplasm]. Glycine betaine transport via ABC system (periplasm), encoded by fig|222.368.peg.2643.
- Glycine betaine [cytoplasm] + H+ [periplasm] => H+ [cytoplasm] + Glycine betaine [periplasm]. Glycine betaine transport via proton antiport (periplasm), encoded by fig|222.368.peg.2643.
- H+ [periplasm] + Glycine betaine [periplasm] => H+ [cytoplasm] + Glycine betaine [cytoplasm]. Glycine betaine transport via proton symport (periplasm), encoded by (fig|222.368.peg.5053 and fig|222.368.peg.4704) or fig|222.368.peg.2496.
- ATP [cytoplasm] + H2O [cytoplasm] + L-Lysine [periplasm] => H+ [cytoplasm] + ADP [cytoplasm] + Phosphate [cytoplasm] + L-Lysine [cytoplasm]. L-lysine transport via ABC system (periplasm) (EC 3.6.3.21), encoded by fig|222.368.peg.1110 and fig|222.368.peg.4587 and fig|222.368.peg.4586.
- H+ [periplasm] + L-Lysine [cytoplasm] => H+ [cytoplasm] + L-Lysine [periplasm]. L-lysine transport out via proton antiport (cytoplasm to periplasm), encoded by fig|222.368.peg.4702 or fig|222.368.peg.26 or fig|222.368.peg.422 or fig|222.368.peg.441 or fig|222.368.peg.468 or fig|222.368.peg.2269 or fig|222.368.peg.5036 or fig|222.368.peg.4806 or fig|222.368.peg.4950 or fig|222.368.peg.1578 or fig|222.368.peg.3397 or fig|222.368.peg.3455 or fig|222.368.peg.3455.
- H+ [periplasm] + L-Lysine [periplasm] => H+ [cytoplasm] + L-Lysine [cytoplasm]. L-lysine transport in via proton symport (periplasm), encoded by fig|222.368.peg.2077 or fig|222.368.peg.3630.
- ATP [cytoplasm] + Spermidine [periplasm] + H2O [cytoplasm] => H+ [cytoplasm] + ADP [cytoplasm] + Phosphate [cytoplasm] + Spermidine [cytoplasm]. Spermidine transport via ABC system (periplasm) (EC 3.6.3.31), encoded by (fig|222.368.peg.5335 and fig|222.368.peg.5338 and fig|222.368.peg.4676 and fig|222.368.peg.5337) or fig|222.368.peg.4677.
- H+ [periplasm] + Spermidine [cytoplasm] => H+ [cytoplasm] + Spermidine [periplasm]. Spermidine transport out via proton antiport (periplasm), encoded by fig|222.368.peg.2896.
- H+ [periplasm] + Manganese [periplasm] => H+ [cytoplasm] + Manganese [cytoplasm]. Manganese (Mn+2) transport in via proton symport (periplasm), encoded by fig|222.368.peg.1117.
- Manganese [cytoplasm] => Manganese [periplasm]. Manganese transport in via permease (no H+), encoded by fig|222.368.peg.1612.
- H+ [periplasm] + Uracil [periplasm] => H+ [cytoplasm] + Uracil [cytoplasm]. Uracil transport in via proton symport (periplasm), encoded by fig|222.368.peg.4721 or fig|222.368.peg.4721.
- Uracil [cytoplasm] => Uracil [periplasm]. Uracil export via facillitated diffusion (periplasm), no gene assigned.
- ATP [cytoplasm] + H2O [cytoplasm] + Reduced glutathione [periplasm] => H+ [cytoplasm] + Reduced glutathione [cytoplasm] + ADP [cytoplasm] + Phosphate [cytoplasm]. Reduced glutathione via ABC system (periplasm), encoded by fig|222.368.peg.3048 and fig|222.368.peg.3049 and (fig|222.368.peg.3051 or fig|222.368.peg.3051 or fig|222.368.peg.3051 or fig|222.368.peg.1838) and fig|222.368.peg.3050.
- Reduced glutathione [cytoplasm] + ATP [cytoplasm] + H2O [cytoplasm] => H+ [cytoplasm] + ADP [cytoplasm] + Phosphate [cytoplasm] + Reduced glutathione [periplasm]. Glutathione export via ABC system (cytoplasm to periplasm), encoded by fig|222.368.peg.3487 and (fig|222.368.peg.3488 or fig|222.368.peg.3488).
- H+ [periplasm] + Glycine [periplasm] => H+ [cytoplasm] + Glycine [cytoplasm]. Glycine transport in via proton symport (periplasm), encoded by fig|222.368.peg.2496 or fig|222.368.peg.609.
- Glycine [cytoplasm] <=> Glycine [periplasm]. Glycine transport via facillitated diffusion, encoded by fig|222.368.peg.1067.
- L-Tryptophan [cytoplasm] => L-Tryptophan [periplasm]. L-tryptophan transport out (periplasm), encoded by fig|222.368.peg.5537.
- H+ [periplasm] + L-Tryptophan [periplasm] <=> H+ [cytoplasm] + L-Tryptophan [cytoplasm]. L-tryptophan reversible transport via proton symport (periplasm), encoded by fig|222.368.peg.609.
- L-Tyrosine [cytoplasm] => L-Tyrosine [periplasm]. L-tyrosine transport out (periplasm), encoded by fig|222.368.peg.5537.
- L-Tyrosine [periplasm] + H+ [periplasm] <=> H+ [cytoplasm] + L-Tyrosine [cytoplasm]. L-tyrosine reversible transport via proton symport (periplasm), encoded by fig|222.368.peg.609.
- L-Phenylalanine [cytoplasm] => L-Phenylalanine [periplasm]. L-phenylalanine transport out (periplasm), encoded by fig|222.368.peg.5537.
- H+ [periplasm] + L-Phenylalanine [periplasm] <=> H+ [cytoplasm] + L-Phenylalanine [cytoplasm]. L-phenylalanine reversible transport via proton symport (periplasm), encoded by fig|222.368.peg.609.
- H+ [periplasm] + Inosine [cytoplasm] => H+ [cytoplasm] + Inosine [periplasm]. Inosine transport out via proton antiport (perisplasm), encoded by fig|222.368.peg.1909.
- H+ [periplasm] + Inosine [periplasm] => H+ [cytoplasm] + Inosine [cytoplasm]. Inosine transport in via proton symport (periplasm), encoded by fig|222.368.peg.368 and fig|222.368.peg.371.

Subsystem: Transport, Inner Membrane